Organism: Homo sapiens
Category: Metabolic

Description
A triglyceride (TG, triacylglycerol, TAG, or triacylglyceride) is an ester derived from glycerol and three fatty acids. Triglycerides are the main constituents of body fat in humans and other animals, as well as vegetable fat. They are also present in the blood to enable the bidirectional transference of adipose fat and blood glucose from the liver, and are a major component of human skin oils. (Wikipedia) De novo biosynthesis of triglycerides is also known as the phosphatidic acid pathway, and it is mainly associated with the liver and adipose tissue. All membrane-localized enzymes are coloured dark green in the image. First, dihydroxyacetone phosphate (or glycerone phosphate) from glycolysis is used by the cytosolic enzyme glycerol-3-phosphate dehydrogenase [NAD(+)] to synthesize sn-glycerol 3-phosphate. Second, the mitochondrial outer membrane enzyme glycerol-3-phosphate acyltransferase esterifies an acyl-group to the sn-1 position of sn-glycerol 3-phosphate to form 1-acyl-sn-glycerol 3-phosphate (lysophosphatidic acid or LPA). The next three steps are localized to the endoplasmic reticulum membrane. The enzyme 1-acyl-sn-glycerol-3-phosphate acyltransferase converts LPA into phosphatidic acid (1,2-diacyl-sn-glycerol 3-phosphate) by esterifying an acyl-group to the sn-2 position of the glycerol backbone. Next, magnesium-dependent phosphatidate phosphatase catalyzes the conversion of phosphatidic acid into diacylglycerol. Last, the enzyme diacylglycerol O-acyltransferase synthesizes triacylglycerol from diacylglycerol and a fatty acyl-CoA.

Proteins
Glycerol-3-phosphate acyltransferase 1, mitochondrial (GPAM, Q9HCL2); Glycerol-3-phosphate dehydrogenase [NAD(+)], cytoplasmic (GPD1, P21695); 1-acyl-sn-glycerol-3-phosphate acyltransferase alpha (AGPAT1, Q99943); Diacylglycerol O-acyltransferase 1 (DGAT1, O75907); Phosphatidate phosphatase LPIN1 (LPIN1, Q14693)

Metabolites
Coenzyme A; DG(8:0/17:0/0:0); Dihydroxyacetone phosphate; Glycerol 3-phosphate; Heptadecanoyl-CoA; Hydrogen Ion; Isoheptadecanoyl-CoA; LPA(8:0/0:0); NAD; NADH; Octanoyl-CoA; PA(8:0/17:0); Phosphate; TG(8:0/17:0/i-17:0); Water

Reactions
1. NADH + Dihydroxyacetone phosphate + Hydrogen Ion => NAD + Glycerol 3-phosphate; catalyst: Glycerol-3-phosphate dehydrogenase [NAD(+)], cytoplasmic (GPD1)
2. Octanoyl-CoA + Glycerol 3-phosphate => Coenzyme A + LPA(8:0/0:0); catalyst: Glycerol-3-phosphate acyltransferase 1, mitochondrial (GPAM)
3. LPA(8:0/0:0) + Heptadecanoyl-CoA => Coenzyme A + PA(8:0/17:0); catalyst: 1-acyl-sn-glycerol-3-phosphate acyltransferase alpha (AGPAT1)
4. Water + PA(8:0/17:0) => Phosphate + DG(8:0/17:0/0:0); catalyst: Phosphatidate phosphatase LPIN1 (LPIN1)
5. Isoheptadecanoyl-CoA + DG(8:0/17:0/0:0) => Coenzyme A + TG(8:0/17:0/i-17:0); catalyst: Diacylglycerol O-acyltransferase 1 (DGAT1)

Linked pathways
Glycolysis via Dihydroxyacetone phosphate

References
PMID 18238778, PMID 21873652, PMID 16214399, PMID 8944226, PMID 24549054, PMID 7772607, PMID 14702039, PMID 17974005

Pathway: De Novo Triacylglycerol Biosynthesis TG(8:0/17:0/i-17:0) (SMP0037263, PW038166)